Valine, leucine, and isoleucine metabolism in Achromobacter xylosoxidans
Subsystem of Achromobacter xylosoxidans GCA_022488515.1 (cristalzucsd/Achromobacter_xylosoxidans), a genome-scale metabolic model of Achromobacter xylosoxidans. It holds 16 reactions and 21 genes.
The model file names no subsystems; reactions are grouped by the subsystem or pathway that their identifiers have in BiGG, VMH, KEGG or MetaCyc, so a group may be only a fragment of its pathway.

- NAD+ + 3-Carboxy-2-hydroxy-4-methylpentanoate -> H+ + NADH + 3-Carboxy-4-methyl-2-oxopentanoate in the cytoplasm. 3-isopropylmalate dehydrogenase (EC 1.1.1.85), encoded by G_MCH4576694__46__1 or G_MCH4574862__46__1. Rhea 10894, 10893; KEGG R04426; MetaNetX MNXR100878.
- H+ + 3-Carboxy-4-methyl-2-oxopentanoate -> 4-Methyl-2-oxopentanoate + CO2 in the cytoplasm. 2-Oxo-4-methyl-3-carboxypentanoate decarboxylation (EC 1.1.1.85), encoded by G_MCH4576694__46__1. Rhea 25078, 25080; KEGG R01652; MetaNetX MNXR102180.
- 4-Methyl-2-oxopentanoate + L-Glutamate <-> 2-Oxoglutarate + L-Leucine in the cytoplasm. Leucine transaminase (EC 2.6.1.42, 2.6.1.6, 2.6.1.67), encoded by G_MCH4571442__46__1 or G_MCH4574298__46__1. Rhea 18323, 18324; KEGG R01090; MetaNetX MNXR96229.
- 2-Oxoglutarate + L-Isoleucine <-> L-Glutamate + (S)-3-Methyl-2-oxopentanoate in the cytoplasm. Isoleucine transaminase (EC 2.6.1.42), encoded by G_MCH4571442__46__1 or G_MCH4574298__46__1. Rhea 24803, 24802; KEGG R02199; MetaNetX MNXR96228.
- 2-Oxoglutarate + L-Valine <-> L-Glutamate + 3-Methyl-2-oxobutanoate in the cytoplasm. Valine transaminase (EC 2.6.1.42, 2.6.1.6), encoded by G_MCH4576031__46__1 or G_MCH4571442__46__1 or G_MCH4571442__46__1. Rhea 24813, 24816; KEGG R01214; MetaNetX MNXR96230.
- Acetyl-CoA + 3-Methyl-2-oxobutanoate + H2O -> H+ + 3-Carboxy-3-hydroxy-4-methylpentanoate + CoA in the cytoplasm. 2-isopropylmalate synthase (EC 2.3.3.13), encoded by G_MCH4576072__46__1 or G_MCH4575977__46__1. Rhea 21527, 21525; KEGG R01213; MetaNetX MNXR100879.
- 2-Isopropylmaleate + H2O <-> 3-Carboxy-3-hydroxy-4-methylpentanoate in the cytoplasm. 2-isopropylmalate hydratase (EC 4.2.1.33), encoded by (G_MCH4573794__46__1 or G_MCH4576692__46__1) and (G_MCH4576693__46__1 or G_MCH4573793__46__1). Rhea 16293, 16295; KEGG R03968; MetaNetX MNXR100826.
- 3-Methyl-2-oxobutanoate + L-Alanine <-> L-Valine + Pyruvate in the cytoplasm. Valine-pyruvate aminotransferase (EC 2.6.1.66), encoded by G_MCH4572785__46__1. Rhea 22915, 22914; KEGG R01215; MetaNetX MNXR105217.
- H+ + 2-Oxobutanoate + Pyruvate -> (S)-2-Aceto-2-hydroxybutanoate + CO2 in the cytoplasm. 2-aceto-2-hydroxybutanoate synthase (EC 2.2.1.6), encoded by (G_MCH4572537__46__1 or G_MCH4572537__46__1) and G_MCH4572536__46__1. Rhea 27657, 27655; KEGG R08648; MetaNetX MNXR95260.
- H+ + (S)-2-Aceto-2-hydroxybutanoate + NADPH <-> NADP+ + (R)-2,3-Dihydroxy-3-methylpentanoate in the cytoplasm. Ketol-acid reductoisomerase (2-Acetolactate) (EC 1.1.1.86), encoded by G_MCH4572535__46__1. Rhea 13496, 13494; MetaNetX MNXR100902.
- (R)-2,3-Dihydroxy-3-methylpentanoate -> H2O + (S)-3-Methyl-2-oxopentanoate in the cytoplasm. Dihydroxy-acid dehydratase (2,3-dihydroxy-3-methylpentanoate) (EC 4.2.1.9), encoded by G_MCH4575431__46__1 or G_MCH4572068__46__1 or G_MCH4576114__46__1. Rhea 27694, 27696; KEGG R05070; MetaNetX MNXR97359.
- H+ + 2 Pyruvate -> (S)-2-Acetolactate + CO2 in the cytoplasm. Acetolactate synthase (EC 2.2.1.6), encoded by (G_MCH4572537__46__1 or G_MCH4572537__46__1) and G_MCH4572536__46__1. Rhea 25252, 25251; KEGG R00226; MetaNetX MNXR95271.
- (R)-2,3-Dihydroxy-3-methylbutanoate + NADP+ <-> H+ + (S)-2-Acetolactate + NADPH in the cytoplasm. Ketol-acid reductoisomerase (2,3-dihydroxy-3-methylbutanoate) (EC 1.1.1.86, 1.1.1.383), encoded by G_MCH4572535__46__1. Rhea 22070, 22068; KEGG R04439; MetaNetX MNXR97523.
- (R)-2,3-Dihydroxy-3-methylbutanoate -> 3-Methyl-2-oxobutanoate + H2O in the cytoplasm. Dihydroxy-acid dehydratase (2,3-dihydroxy-3-methylbutanoate) (EC 4.2.1.9), encoded by G_MCH4575431__46__1 or G_MCH4572068__46__1 or G_MCH4576114__46__1. Rhea 24810, 24811; KEGG R04441; MetaNetX MNXR97358.
- 3-Carboxy-2-hydroxy-4-methylpentanoate <-> 2-Isopropylmaleate + H2O in the cytoplasm. 3-isopropylmalate dehydratase (EC 4.2.1.33), encoded by (G_MCH4576692__46__1 or G_MCH4573794__46__1) and (G_MCH4576693__46__1 or G_MCH4573793__46__1). Rhea 10679, 10677; KEGG R04001; MetaNetX MNXR100827.
- L-Threonine -> Ammonium + 2-Oxobutanoate in the cytoplasm. L-threonine deaminase (EC 4.3.1.19), encoded by G_MCH4572529__46__1 or G_MCH4574534__46__1 or G_MCH4575146__46__1. Rhea 22108, 22111; KEGG R00996; MetaNetX MNXR104714.